One subsystem of Faecimonas_sp017886705_corn_gapFilled_adapted (ParkinsonLab/Chicken_microbiome), a genome-scale metabolic model of an organism or community that the file does not name: 13 reactions and 6 genes.

- 2-Phospho-D-glycerate <=> H2O + Phosphoenolpyruvate in the cytosol. 2-phospho-D-glycerate hydro-lyase (phosphoenolpyruvate-forming) (EC 4.2.1.11), encoded by k141_80_3233_1977. KEGG R00658; MetaNetX MNXR97932.
- D-glucose-6-phosphate <=> D-fructose-6-phosphate in the cytosol. D-glucose-6-phosphate aldose-ketose-isomerase (EC 5.3.1.9), encoded by k141_166_11317_12375. KEGG R00771; MetaNetX MNXR106678.
- beta-D-Glucose 6-phosphate <=> D-fructose-6-phosphate in the cytosol. beta-D-Glucose 6-phosphate ketol-isomerase (EC 5.3.1.9), encoded by k141_166_11317_12375.
- D-fructose-1,6-bisphosphate <=> Glycerone-phosphate + Glyceraldehyde3-phosphate in the cytosol. D-fructose-1,6-bisphosphate D-glyceraldehyde-3-phosphate-lyase (glycerone-phosphate-forming) (EC 4.1.2.13, 4.1.2.7), encoded by k141_198_44128_44964. KEGG R01068; MetaNetX MNXR99459.
- Sedoheptulose 1,7-bisphosphate <=> Glycerone-phosphate + D-Erythrose4-phosphate in the cytosol. Sedoheptulose 1,7-bisphosphate D-glyceraldehyde-3-phosphate-lyase (EC 4.1.2.13, 4.1.2.7), encoded by k141_198_44128_44964. KEGG R01829; MetaNetX MNXR99461.
- D-fructose-1-phosphate <=> Glycerone-phosphate + D-Glyceraldehyde in the cytosol. D-Fructose 1-phosphate D-glyceraldehyde-3-phosphate-lyase (EC 4.1.2.13, 4.1.2.7), encoded by k141_198_44128_44964. KEGG R02568; MetaNetX MNXR99460.
- 1,6-di-O-phosphonato-beta-D-fructofuranose <=> Glycerone-phosphate + Glyceraldehyde3-phosphate in the cytosol. beta-D-fructose-1,6-bisphosphate D-glyceraldehyde-3-phosphate-lyase (glycerone-phosphate-forming) (EC 4.1.2.13, 4.1.2.7), encoded by k141_198_44128_44964.
- Phosphate + NAD + Glyceraldehyde3-phosphate <=> H+ + NADH + 1,3-Bisphospho-D-glycerate in the cytosol. D-Glyceraldehyde-3-phosphate:NAD+ oxidoreductase(phosphorylating) (EC 1.2.1.12), encoded by k141_189_28684_29685. KEGG R01061; MetaNetX MNXR100040.
- ATP + 3-Phosphoglycerate <=> ADP + 1,3-Bisphospho-D-glycerate in the cytosol. ATP:3-phospho-D-glycerate 1-phosphotransferase (EC 2.7.2.3), encoded by k141_189_31204_32370. KEGG R01512; MetaNetX MNXR102538.
- 2-Phospho-D-glycerate <=> 3-Phosphoglycerate in the cytosol. 2-Phospho-D-glycerate 2,3-phosphomutase (EC 5.4.2.12), encoded by k141_189_35846_37339. KEGG R01518; MetaNetX MNXR102547.
- D-glucose-6-phosphate <=> beta-D-Glucose 6-phosphate in the cytosol. alpha-D-Glucose 6-phosphate ketol-isomerase (EC 5.3.1.9), encoded by k141_166_11317_12375.
- 3-Phospho-D-erythronate <=> H2O + Phosphoenol-4-deoxy-3-tetrulosonate in the cytosol. 3-Phospho-D-erythronate hydro-lyase (EC 4.2.1.11), encoded by k141_80_3233_1977. KEGG R04206; MetaNetX MNXR108733.
- 6-O-phosphonato-alpha-D-glucopyranose <=> 6-O-phosphonato-beta-D-fructofuranose in the cytosol. alpha-D-Glucose 6-phosphate ketol-isomerase (EC 5.3.1.9), encoded by k141_166_11317_12375.

Subsystem: glycolysis III (from glucose)